Cofactor and Prosthetic Group Biosynthesis in Caulobacter crescentus NA1000
Subsystem of EMBL GEMs Caulobacter crescentus NA1000, a genome-scale metabolic model of Caulobacter crescentus NA1000. It holds 120 reactions and 110 genes.
The model file names no subsystems; reactions are grouped by the subsystem or pathway that their identifiers have in BiGG, VMH, KEGG or MetaCyc, so a group may be only a fragment of its pathway.

- Chorismate + L-Glutamine -> 4-amino-4-deoxychorismate + L-Glutamate in the cytosol. 4-amino-4-deoxychorismate synthase (EC 2.6.1.85), encoded by CCNA_01974 and CCNA_03048.
- 4-amino-4-deoxychorismate -> 4-Aminobenzoate + H+ + Pyruvate in the cytosol. 4-aminobenzoate synthase (EC 4.1.3.38), encoded by CCNA_01751 or CCNA_03047.
- 4-Aminobenzoate + 6-hydroxymethyl-dihydropterin pyrophosphate -> Dihydropteroate + Diphosphate in the cytosol. Dihydropteroate synthase (EC 2.5.1.15), encoded by CCNA_03332.
- ATP + Dihydropteroate + L-Glutamate -> ADP + 7,8-Dihydrofolate + H+ + Phosphate in the cytosol. Dihydrofolate synthase (EC 6.3.2.17), encoded by CCNA_03655.
- 7,8-Dihydrofolate + H+ + NADPH <-> NADP+ + 5,6,7,8-Tetrahydrofolate in the cytosol. Dihydrofolate reductase (EC 1.5.1.3), encoded by CCNA_02210.
- ATP + L-Cysteine + L-Glutamate -> ADP + Gamma-L-Glutamyl-L-cysteine + H+ + Phosphate in the cytosol. Gamma-glutamylcysteine synthetase (EC 6.3.2.2), no gene assigned.
- ATP + Gamma-L-Glutamyl-L-cysteine + Glycine -> ADP + Reduced glutathione + H+ + Phosphate in the cytosol. Glutathione synthetase (EC 6.3.2.3), encoded by CCNA_00140.
- Formaldehyde + Reduced glutathione <-> Hydroxymethylglutathione in the cytosol. Formaldehyde glutathione ligase (spontaneous) (EC 4.4.1.22), spontaneous (no gene).
- Hydroxymethylglutathione + NAD+ <-> S-Formylglutathione + H+ + NADH in the cytosol. Formaldehyde dehydrogenase (EC 1.1.1, 1.1.1.284), encoded by CCNA_02601.
- S-Formylglutathione + H2O -> Formate + Reduced glutathione + H+ in the cytosol. S-Formylglutathione hydralase (EC 3.1.2.12), encoded by CCNA_02600.
- Oxidized glutathione + H+ + NADPH <-> 2 Reduced glutathione + NADP+ in the cytosol. Glutathione oxidoreductase (EC 1.8.1.7), encoded by CCNA_02387.
- ATP + L-Glutamate + TRNA (Glu) -> AMP + L-Glutamyl-tRNA(Glu) + Diphosphate in the cytosol. Glutamyl-tRNA synthetase (EC 6.1.1.24), encoded by CCNA_01982 or CCNA_02288.
- L-Glutamyl-tRNA(Glu) + H+ + NADPH -> L-Glutamate 1-semialdehyde + NADP+ + TRNA (Glu) in the cytosol. Glutamyl-tRNA reductase (EC 1.2.1.70), no gene assigned.
- L-Glutamate 1-semialdehyde <-> 5-Amino-4-oxopentanoate in the cytosol. Glutamate-1-semialdehyde aminotransferase (EC 5.4.3.8), encoded by CCNA_03241.
- 2 5-Amino-4-oxopentanoate -> H+ + 2 H2O + Porphobilinogen in the cytosol. Porphobilinogen synthase (EC 4.2.1.24), encoded by CCNA_01409.
- H2O + 4 Porphobilinogen -> Hydroxymethylbilane + 4 Ammonium in the cytosol. Hydroxymethylbilane synthase (EC 4.3.1.8), encoded by CCNA_00070.
- Hydroxymethylbilane -> H2O + Uroporphyrinogen III in the cytosol. Uroporphyrinogen-III synthase (EC 4.2.1.75), no gene assigned.
- 2 S-Adenosyl-L-methionine + Uroporphyrinogen III -> 2 S-Adenosyl-L-homocysteine + Dihydrosirohydrochlorin + H+ in the cytosol. Uroporphyrinogen methyltransferase (EC 2.1.1.107), encoded by CCNA_01175.
- Dihydrosirohydrochlorin + NAD+ -> H+ + NADH + Sirohydrochlorin in the cytosol. Sirohydrochlorin dehydrogenase (NAD) (EC 1.3.1.76), encoded by CCNA_01175.
- Fe2+ + Sirohydrochlorin -> 3 H+ + Siroheme in the cytosol. Sirohydrochlorin ferrochelatase (EC 4.99.1.4), encoded by CCNA_01175.
- 4 H+ + Uroporphyrinogen III -> 4 CO2 + Coproporphyrinogen III in the cytosol. Uroporphyrinogen decarboxylase (uroporphyrinogen III) (EC 4.1.1.37), encoded by hemE.
- Coproporphyrinogen III + 2 H+ + O2 -> 2 CO2 + 2 H2O + Protoporphyrinogen IX in the cytosol. Coproporphyrinogen oxidase (O2 required) (EC 1.3.3.3), encoded by CCNA_00540.
- 1.5 O2 + Protoporphyrinogen IX -> 3 H2O + Protoporphyrin in the cytosol. Protoporphyrinogen oxidase (aerobic) (EC 1.3.3.4), encoded by CCNA_00918 or CCNA_02683 or CCNA_03877.
- Fe2+ + Protoporphyrin -> 2 H+ + Protoheme in the cytosol. Ferrochelatase (EC 4.99.1.1), encoded by hemH.
- Farnesyl diphosphate + H2O + Protoheme -> Heme O + Diphosphate in the cytosol. Heme O synthase (EC 2.5.1.-), encoded by coxE.
- 2 S-Adenosyl-L-methionine + Coproporphyrinogen III -> 2 CO2 + 2 5'-Deoxyadenosine + 2 L-Methionine + Protoporphyrinogen IX in the cytosol. Oxygen Independent coproporphyrinogen-III oxidase (EC 1.3.99.22), encoded by hemN.
- 5'-Deoxyadenosine + H2O -> 5'-deoxyribose + Adenine in the cytosol. 5'-deoxyadenosine nuclosidase, encoded by CCNA_02349.
- L-Glutamate + 2-Oxo-3-hydroxy-4-phosphobutanoate <-> 2-Oxoglutarate + O-Phospho-4-hydroxy-L-threonine in the cytosol. O-Phospho-4-hydroxy-L-threonine:2-oxoglutarate aminotransferase (EC 2.6.1.52), no gene assigned.
- H2O + O-Phospho-4-hydroxy-L-threonine -> 4-Hydroxy-L-threonine + Phosphate in the cytosol. 4-Hydroxy-L-threonine synthase (EC 4.2.3.1), encoded by CCNA_03510.
- 2-Demethylmenaquinol 8 + S-Adenosyl-L-methionine -> S-Adenosyl-L-homocysteine + H+ + Menaquinol 8 in the cytosol. S-adenosylmethione:2-demthylmenaquinole methyltransferase (menaquinone 8) (EC 2.1.1.163), encoded by CCNA_01922 or ubiE.
- 5-amino-1-(5-phospho-D-ribosyl)imidazole + H2O -> 4-Amino-2-methyl-5-phosphomethylpyrimidine + 2 Formate + 4 H+ in the cytosol. 4-amino-2-methyl-5-phosphomethylpyrimidine synthetase, encoded by thiC.
- 4-Amino-2-methyl-5-phosphomethylpyrimidine + ATP -> 2-Methyl-4-amino-5-hydroxymethylpyrimidine diphosphate + ADP in the cytosol. Phosphomethylpyrimidine kinase (EC 2.7.4.7), encoded by CCNA_03331.
- 2-Methyl-4-amino-5-hydroxymethylpyrimidine diphosphate + 4-Methyl-5-(2-phosphoethyl)-thiazole + H+ -> Diphosphate + Thiamin monophosphate in the cytosol. Thiamine-phosphate diphosphorylase (EC 2.5.1.3), encoded by CCNA_03331.
- ATP + Thiamin monophosphate -> ADP + Thiamine diphosphate in the cytosol. Thiamine-phosphate kinase (EC 2.7.4.16), encoded by CCNA_01423.
- 5-amino-1-(5-phospho-D-ribosyl)imidazole + H2O + NAD+ -> 4-Amino-2-methyl-5-phosphomethylpyrimidine + 2 Formate + 3 H+ + NADH in the cytosol. 4-amino-2-methyl-5-phosphomethylpyrimidine synthetase, encoded by thiC.
- L-Aspartate + H+ -> Beta-Alanine + CO2 in the cytosol. Aspartate 1-decarboxylase (EC 4.1.1.15), encoded by panD.
- Beta-Alanine + ATP + (R)-Pantoate -> AMP + H+ + (R)-Pantothenate + Diphosphate in the cytosol. Pantothenate synthase (EC 6.3.2.1), encoded by CCNA_02247.
- ATP + (R)-Pantothenate -> D-4'-Phosphopantothenate + ADP + H+ in the cytosol. Pantothenate kinase (EC 2.7.1.33), encoded by CCNA_02013.
- D-4'-Phosphopantothenate + CTP + L-Cysteine -> N-((R)-4-Phosphopantothenoyl)-L-cysteine + CMP + H+ + Diphosphate in the cytosol. Phosphopantothenate-cysteine ligase (EC 6.3.2.5), encoded by CCNA_03827.
- N-((R)-4-Phosphopantothenoyl)-L-cysteine + H+ -> CO2 + Pantetheine 4'-phosphate in the cytosol. Phosphopantothenoylcysteine decarboxylase (EC 4.1.1.36), encoded by CCNA_03827.
- ATP + H+ + Pantetheine 4'-phosphate -> Dephospho-CoA + Diphosphate in the cytosol. Pantetheine-phosphate adenylyltransferase (EC 2.7.7.3), encoded by CCNA_01652.
- ATP + Dephospho-CoA -> ADP + CoA + H+ in the cytosol. Dephospho-CoA kinase (EC 2.7.1.24), encoded by CCNA_00004.
- L-Aspartate + Fumarate -> H+ + Iminoaspartate + Succinate in the cytosol. L-aspartate oxidase (EC 1.5.99), encoded by CCNA_03007.
- Dihydroxyacetone phosphate + Iminoaspartate -> 2 H2O + Phosphate + Quinolinate in the cytosol. Quinolinate synthase (EC 2.5.1.72), encoded by CCNA_03006.
- 2 H+ + 5-Phospho-alpha-D-ribose 1-diphosphate + Quinolinate -> CO2 + Nicotinate D-ribonucleotide + Diphosphate in the cytosol. Nicotinate-nucleotide diphosphorylase (carboxylating) (EC 2.4.2.19), encoded by CCNA_03009.
- L-Cysteine + Dethiobiotin -> L-Alanine + Biotin + 2 H+ in the cytosol. Biotin synthase (ala-L producing), encoded by CCNA_03636.
- L-Alanine + Pyridoxal 5'-phosphate -> Pyridoxamine 5'-phosphate + Pyruvate in the cytosol. Alanine transaminase, encoded by CCNA_01419.
- H2O + Pyridoxamine 5'-phosphate -> Phosphate + Pyridoxamine in the cytosol. Hypothetical enyme (EC 3.1.3.74), no gene assigned.
- ATP + Pyridoxamine -> ADP + H+ + Pyridoxamine 5'-phosphate in the cytosol. Pyridoxamine kinase (EC 2.7.1.35), encoded by CCNA_00256.
- H2O + O2 + Pyridoxamine 5'-phosphate -> Hydrogen peroxide + Ammonium + Pyridoxal 5'-phosphate in the cytosol. Pyridoxamine 5'-phosphate oxidase (EC 1.4.3.5), encoded by CCNA_00966 or CCNA_02043.
- D-Alanine + Pyridoxal 5'-phosphate -> Pyridoxamine 5'-phosphate + Pyruvate in the cytosol. D-alanine transaminase, encoded by CCNA_01419.
- Dethiobiotin + 2 Sulfur <-> Biotin + Hydrogen sulfide in the cytosol. Biotin synthase (EC 2.8.1.6), no gene assigned.
- S-Adenosyl-L-methionine + Dethiobiotin + Sulfur -> Biotin + 5'-Deoxyadenosine + H+ + L-Methionine in the cytosol. Biotin synthase (EC 2.8.1.6), encoded by CCNA_03636.
- D-Ribulose 5-phosphate -> 3,4-dihydroxy-2-butanone 4-phosphate + Formate + H+ in the cytosol. 3,4-Dihydroxy-2-butanone-4-phosphate synthase (EC 4.1.99.12), encoded by CCNA_00931.
- 4-(1-D-Ribitylamino)-5-aminouracil + 3,4-dihydroxy-2-butanone 4-phosphate -> 6,7-Dimethyl-8-(1-D-ribityl)lumazine + 2 H2O + Phosphate in the cytosol. Riboflavin synthase (EC 2.5.1.78), encoded by CCNA_01421 or (CCNA_00930 and ribH).
- 2 6,7-Dimethyl-8-(1-D-ribityl)lumazine -> 4-(1-D-Ribitylamino)-5-aminouracil + Riboflavin in the cytosol. Riboflavin synthase (EC 2.5.1.9), encoded by CCNA_00930 or ribH or (CCNA_00930 and ribH).
- ATP + Riboflavin -> ADP + FMN + H+ in the cytosol. Riboflavin kinase (EC 2.7.1.26), encoded by CCNA_00740 or CCNA_02181.
- ATP + FMN + H+ -> FAD + Diphosphate in the cytosol. FMN adenylyltransferase (EC 2.7.7.2), encoded by CCNA_00740.
- FMN + H+ + NADH -> Reduced FMN + NAD+ in the cytosol. FMN reductase (EC 1.5.1.42), encoded by CCNA_01605 or CCNA_03179.
- FMN + H+ + NADPH -> Reduced FMN + NADP+ in the cytosol. FMN reductase (EC 1.5.1.39), encoded by CCNA_01605.
- H+ + O-Succinylbenzoyl-CoA -> 1,4-dihydroxy-2-napthoyl-CoA + H2O in the cytosol. 1,4-dihydroxy-2-napthoyl-CoA synthase, no gene assigned.
- 1,4-dihydroxy-2-napthoyl-CoA + H2O -> CoA + 1,4-Dihydroxy-2-naphthoate + H+ in the cytosol. 1,4-dihydroxy-2-napthoyl-CoA thioesterase, encoded by CCNA_03342.
- 1,4-Dihydroxy-2-naphthoate + All-trans-Octaprenyl diphosphate -> 2-Demethylmenaquinone 8 + CO2 + H+ + Diphosphate in the cytosol. 1,4-dihydroxy-2-naphthoate octaprenyltransferase, no gene assigned.
- 2-Demethylmenaquinone 8 + S-Adenosyl-L-methionine -> S-Adenosyl-L-homocysteine + H+ + Menaquinone 8 in the cytosol. S-adenosylmethione:2-demethylmenaquinone methyltransferase, encoded by ubiE.
- ATP + 1-deoxy-D-xylulose -> ADP + 1-deoxy-D-xylulose 5-phosphate + H+ in the cytosol. 1-Deoxy-D-xylulose kinase (EC 2.7.1), no gene assigned.
- 1-deoxy-D-xylulose 5-phosphate + H+ + NADPH -> 2-C-methyl-D-erythritol 4-phosphate + NADP+ in the cytosol. 1-deoxy-D-xylulose reductoisomerase (EC 1.1.1.267), encoded by CCNA_01994.
- 2-C-methyl-D-erythritol 4-phosphate + CTP + H+ -> 4-(cytidine 5'-diphospho)-2-C-methyl-D-erythritol + Diphosphate in the cytosol. 2-C-methyl-D-erythritol 4-phosphate cytidylyltransferase (EC 2.7.7.60), no gene assigned.
- 4-(cytidine 5'-diphospho)-2-C-methyl-D-erythritol + ATP -> 2-phospho-4-(cytidine 5'-diphospho)-2-C-methyl-D-erythritol + ADP + H+ in the cytosol. 4-(cytidine 5'-diphospho)-2-C-methyl-D-erythritol kinase (EC 2.7.1.148), encoded by CCNA_01397.
- 2-phospho-4-(cytidine 5'-diphospho)-2-C-methyl-D-erythritol -> 2-C-methyl-D-erythritol 2,4-cyclodiphosphate + CMP in the cytosol. 2-C-methyl-D-erythritol 2,4-cyclodiphosphate synthase (EC 4.6.1.12), encoded by CCNA_01812.
- 2-C-methyl-D-erythritol 2,4-cyclodiphosphate + NADH -> 1-hydroxy-2-methyl-2-(E)-butenyl 4-diphosphate + H2O + NAD+ in the cytosol. 2C-methyl-D-erythritol 2,4 cyclodiphosphate dehydratase, encoded by CCNA_00894.
- H+ + 1-hydroxy-2-methyl-2-(E)-butenyl 4-diphosphate + NADH -> Dimethylallyl diphosphate + H2O + NAD+ in the cytosol. 1-hydroxy-2-methyl-2-(E)-butenyl 4-diphosphate reductase (dmpp) (EC 1.17.1.2), encoded by CCNA_03471 or CCNA_03702.
- Dimethylallyl diphosphate + Isopentenyl diphosphate -> Geranyl diphosphate + Diphosphate in the cytosol. Dimethylallyltranstransferase (EC 2.5.1.1), encoded by CCNA_02150 or CCNA_02198.
- Geranyl diphosphate + Isopentenyl diphosphate -> Farnesyl diphosphate + Diphosphate in the cytosol. Geranyltranstransferase (EC 2.5.1.10), encoded by CCNA_02150 or CCNA_02198.
- Farnesyl diphosphate + 5 Isopentenyl diphosphate -> All-trans-Octaprenyl diphosphate + 5 Diphosphate in the cytosol. Octaprenyl pyrophosphate synthase (EC 2.5.1.90), encoded by CCNA_02198.
- 4-Hydroxybenzoate + All-trans-Octaprenyl diphosphate -> 3-Octaprenyl-4-hydroxybenzoate + Diphosphate in the cytosol. Hydroxybenzoate octaprenyltransferase (EC 2.5.1.39), encoded by ubiA.
- 3-Octaprenyl-4-hydroxybenzoate + H+ -> 2-Octaprenylphenol + CO2 in the cytosol. Octaprenyl-hydroxybenzoate decarboxylase (EC 4.1.1.98), encoded by CCNA_00315 or CCNA_03399 or (CCNA_00315 and CCNA_03399).
- 2-Octaprenylphenol + 0.5 O2 -> 2-Octaprenyl-6-hydroxyphenol in the cytosol. 2-Octaprenylphenol hydroxylase, encoded by ubiB.
- Farnesyl diphosphate + 8 Isopentenyl diphosphate -> 8 Diphosphate + Undecaprenyl diphosphate in the cytosol. Undecaprenyl diphosphate synthase (EC 2.5.1, 2.5.1.31, 2.5.1.), encoded by CCNA_01996.
- H+ + 1-hydroxy-2-methyl-2-(E)-butenyl 4-diphosphate + NADH -> H2O + Isopentenyl diphosphate + NAD+ in the cytosol. 1-hydroxy-2-methyl-2-(E)-butenyl 4-diphosphate reductase (ipdp) (EC 1.17.1.2), encoded by CCNA_03471 or CCNA_03702.
- ATP + L-Cysteine + 1-deoxy-D-xylulose 5-phosphate + L-Tyrosine -> 4-Methyl-5-(2-phosphoethyl)-thiazole + L-Alanine + AMP + CO2 + H+ + H2O + Diphosphate + 4-Hydroxy-benzyl alcohol in the cytosol. Thiazole phosphate synthesis, encoded by CCNA_01423.
- ATP + Dehydroglycine + 1-deoxy-D-xylulose 5-phosphate + H+ + IscS with bound sulfur + NADPH -> 4-Methyl-5-(2-phosphoethyl)-thiazole + AMP + CO2 + 2 H2O + IscS sulfur acceptor protein + NADP+ + Diphosphate in the cytosol. Thiazole phosphate synthesis, encoded by CCNA_01941 and thiS and moeB and CCNA_03862.
- L-Cysteine + IscS sulfur acceptor protein -> L-Alanine + IscS with bound sulfur in the cytosol. ISC Cysteine desulfuration, encoded by CCNA_01941.
- D-Erythrose 4-phosphate + H2O + NAD+ <-> 4-Phospho-D-erythronate + 2 H+ + NADH in the cytosol. Erythrose 4-phosphate dehydrogenase (EC 1.2.1.72), encoded by CCNA_03358.
- 4-Phospho-D-erythronate + NAD+ <-> H+ + NADH + 2-Oxo-3-hydroxy-4-phosphobutanoate in the cytosol. Erythronate 4-phosphate (4per) dehydrogenase (EC 1.1.1.290), encoded by CCNA_03322.
- ATP + GDP -> AMP + H+ + Guanosine 3',5'-bis(diphosphate) in the cytosol. GDP diphosphokinase (EC 2.7.6.5), encoded by spoT.
- H2O + Guanosine 3',5'-bis(diphosphate) -> GDP + Diphosphate in the cytosol. Guanosine-3',5'-bis(diphosphate) 3'-diphosphatase (EC 3.1.7.2), encoded by spoT or CCNA_01821.
- Reduced glutathione + H2O -> Cys-Gly + L-Glutamate in the periplasm. Glutathione hydralase (periplasmic) (EC 3.4.19, 3.4.19.13), encoded by CCNA_00103 or CCNA_01035.
- GTP + H2O -> 2-Amino-4-hydroxy-6-(erythro-1,2,3-trihydroxypropyl)dihydropteridine triphosphate + Formate + H+ in the cytosol. GTP cyclohydrolase I (EC 3.5.4.16), encoded by CCNA_00491 or CCNA_02737.
- 2-Amino-4-hydroxy-6-(erythro-1,2,3-trihydroxypropyl)dihydropteridine triphosphate + H2O -> Dihydroneopterin monophosphate + H+ + Diphosphate in the cytosol. Dihydroneopterin triphosphate pyrophosphatase (EC 3.6.1.67), encoded by CCNA_01184 or CCNA_01408 or fixI or CCNA_02735 or CCNA_02811 or CCNA_03553 or CCNA_03578.
- Dihydroneopterin monophosphate + H2O -> Dihydroneopterin + Phosphate in the cytosol. Dihydroneopterin monophosphate dephosphorylase (EC 3.6.1.-), encoded by fixI or CCNA_01623 or CCNA_02811 or CCNA_03553 or CCNA_03578.
- Dihydroneopterin <-> 6-hydroxymethyl dihydropterin + Glycolaldehyde in the cytosol. Dihydroneopterin aldolase reversible (EC 4.1.2.25), encoded by CCNA_00421 or CCNA_03729.
- 6-hydroxymethyl dihydropterin + ATP -> 6-hydroxymethyl-dihydropterin pyrophosphate + AMP + H+ in the cytosol. 6-hydroxymethyl-dihydropterin pyrophosphokinase (EC 2.7.6.3), no gene assigned.
- GTP + 3 H2O -> 2,5-Diamino-6-(ribosylamino)-4-(3H)-pyrimidinone 5'-phosphate + Formate + 2 H+ + Diphosphate in the cytosol. GTP cyclohydrolase II (25drapp) (EC 3.5.4.25), encoded by CCNA_00931.
- 2,5-Diamino-6-(ribosylamino)-4-(3H)-pyrimidinone 5'-phosphate + H+ + H2O -> 5-Amino-6-(5'-phosphoribosylamino)uracil + Ammonium in the cytosol. Diaminohydroxyphosphoribosylaminopryrimidine deaminase (25drapp) (EC 3.5.4.26), encoded by CCNA_00929.
- 5-Amino-6-(5'-phosphoribosylamino)uracil + H+ + NADPH -> 5-Amino-6-(5'-phosphoribitylamino)uracil + NADP+ in the cytosol. 5-amino-6-(5-phosphoribosylamino)uracil reductase (EC 1.1.1.193), encoded by CCNA_00929.
- 5-Amino-6-(5'-phosphoribitylamino)uracil + H2O -> 4-(1-D-Ribitylamino)-5-aminouracil + Phosphate in the cytosol. Pyrimidine phosphatase (EC 3.1.3.-), no gene assigned.
- ATP + GTP -> AMP + Guanosine 3'-diphosphate 5'-triphosphate + H+ in the cytosol. GTP diphosphokinase (EC 2.7.6.5), encoded by spoT.
- Guanosine 3'-diphosphate 5'-triphosphate + H2O -> GTP + Diphosphate in the cytosol. Guanosine 3'-diphosphate 5'-triphosphate 3'-diphosphatase (EC 3.1.7.2), encoded by spoT or CCNA_01821.
- 4-Amino-5-hydroxymethyl-2-methylpyrimidine + ATP -> 4-Amino-2-methyl-5-phosphomethylpyrimidine + ADP + H+ in the cytosol. Hydroxymethylpyrimidine kinase (ATP) (EC 2.7.1.49), encoded by CCNA_00256 or CCNA_03331.
- H+ + Octanoyl-ACP (n-C8:0ACP) -> Acyl carrier protein + Octanoate (protein bound) in the cytosol. Lipoyl(octanoyl) transferase, encoded by CCNA_02258.
- [4Fe-4S] iron-sulfur cluster + 2 S-Adenosyl-L-methionine + H+ + NAD+ + Octanoate (protein bound) -> [2Fe-2S] iron-sulfur cluster + 2 5'-Deoxyadenosine + 2 Fe2+ + Lipoate (protein bound) + 2 L-Methionine + NADH in the cytosol. Lipoate synthase, encoded by CCNA_01809.
- [2Fe-2S] iron-sulfur cluster + S-Adenosyl-L-methionine + Dethiobiotin -> [2Fe-1S] desulfurated iron-sulfur cluster + Biotin + 5'-Deoxyadenosine + H+ + L-Methionine in the cytosol. Biotin synthase, encoded by CCNA_03636.
- [2Fe-1S] desulfurated iron-sulfur cluster + ATP + H2O + SufBCD scaffold complex + SufSE with bound sulfur -> ADP + 5 H+ + Phosphate + SufBCD with bound [2Fe-2S] cluster + SufSE sulfur acceptor complex in the cytosol. SUF [2Fe-2S] regeneration, encoded by sufE and CCNA_01936 and sufD and sufC and sufB.
- ATP + FADH2 + 2 Fe2+ + H2O + SufBCD with bound [2Fe-2S] cluster + 2 SufSE with bound sulfur -> ADP + FAD + 7 H+ + Phosphate + SufBCD with two bound [2Fe-2S] clusters + 2 SufSE sulfur acceptor complex in the cytosol. SUF [2Fe-2S] Synthesis II, no gene assigned.
- FADH2 + 2 H+ + SufBCD with two bound [2Fe-2S] clusters -> FAD + SufBCD with bound [4Fe-4S] cluster in the cytosol. SUF [4Fe-4S] Reduction, encoded by sufD and sufC and sufB.
- 4 H+ + SufBCD with bound [4Fe-4S] cluster -> [4Fe-4S] iron-sulfur cluster + SufBCD scaffold complex in the cytosol. SUF [4Fe-4S] Transfer, encoded by sufD and sufC and sufB and CCNA_02088.
- L-Cysteine + SufSE sulfur acceptor complex -> L-Alanine + SufSE with bound sulfur in the cytosol. SUF Cysteine desulfuration, encoded by sufE and CCNA_01936.
- 4 H+ + SufBCD with bound [2Fe-2S] cluster -> [2Fe-2S] iron-sulfur cluster + SufBCD scaffold complex in the cytosol. SUF [2Fe-2S] Transfer, encoded by sufD and sufC and sufB and CCNA_02088.
- 3-Methyl-2-oxobutanoate + H2O + 5,10-Methylenetetrahydrofolate -> 2-Dehydropantoate + 5,6,7,8-Tetrahydrofolate in the cytosol. 3-methyl-2-oxobutanoate hydroxymethyltransferase (EC 2.1.2.11), encoded by CCNA_01723.
- 2-Dehydropantoate + H+ + NADPH -> NADP+ + (R)-Pantoate in the cytosol. 2-dehydropantoate 2-reductase (EC 1.1.1.169), encoded by CCNA_00262 or CCNA_02204.
- H2O + NAD+ -> AMP + 2 H+ + NMN in the cytosol. NAD diphosphatase (EC 3.6.1.9), encoded by nudC or ligA.
- ATP + NAD+ -> ADP + H+ + NADP+ in the cytosol. NAD kinase (EC 2.7.1.23), encoded by CCNA_01279.
- ATP + Deamino-NAD+ + Ammonium -> AMP + H+ + NAD+ + Diphosphate in the cytosol. NAD synthase (nh3) (EC 6.3.1.5), encoded by CCNA_03058.
- H2O + NMN -> Phosphate + N Ribosylnicotinamide C11H15N2O5 in the extracellular space. Nmn hydrolysis (EC 3.1.3.5), encoded by CCNA_03260.
- H2O + Nicotinamide -> Nicotinate + Ammonium in the cytosol. Nicotinamidase (EC 3.5.1.19), encoded by CCNA_01228.
- ATP + Pyridoxal -> ADP + H+ + Pyridoxal 5'-phosphate in the cytosol. Pyridoxal kinase (EC 2.7.1.35), encoded by CCNA_00256.
- ATP + Pyridoxine -> ADP + H+ + Pyridoxine 5'-phosphate in the cytosol. Pyridoxine kinase (EC 2.7.1.35), encoded by CCNA_00256.
- O2 + Pyridoxine 5'-phosphate -> Hydrogen peroxide + Pyridoxal 5'-phosphate in the cytosol. Pyridoxine 5'-phosphate oxidase (EC 1.4.3.5), encoded by CCNA_00966 or CCNA_02043.
- ATP + N Ribosylnicotinamide C11H15N2O5 -> ADP + H+ + NMN in the cytosol. Ribosylnicotinamide kinase (EC 2.7.1.22), encoded by CCNA_00810.
- S-Adenosyl-L-methionine + NADPH + L-Tyrosine -> P-Cresol + 5'-Deoxyadenosine + Dehydroglycine + H+ + L-Methionine + NADP+ in the cytosol. Tyrosine lyase (EC 4.1.99.19), encoded by thiG.